One subsystem of 1261070.4 (emmamglass/bacterialvaginosis_interactions), a genome-scale metabolic model of Gardnerella vaginalis JCP8481B: 4 reactions and 11 genes.
The model file names no subsystems; reactions are grouped by the subsystem or pathway that their identifiers have in BiGG, VMH, KEGG or MetaCyc, so a group may be only a fragment of its pathway.
The model names genes by KEGG entries, such as tmar:MARIT_0467. These are probably homologs, not this organism's own genes.

- Selenite + 3 NADPH + 4 H+ ⇌ Selenide + 3 H2O + 3 NADP in the cytosol. Hydrogen selenide:NADP+ oxidoreductase (EC 1.8.1.-, 1.8.1.9), encoded by tmar:MARIT_0467 or bpf:BpOF4_05340 or myv:G155_14230 or gva:HMPREF0424_0054.
- Methylselenic acid + 2 NADPH + 3 H+ ⇌ Methaneselenol + 2 H2O + 2 NADP in the cytosol. methaneselenol:NADP+ oxidoreductase (EC 1.8.1.9), encoded by tmar:MARIT_0467 or bpf:BpOF4_05340 or myv:G155_14230 or gva:HMPREF0424_0054.
- Selenate + ATP ⇌ PPi + Adenylylselenate in the cytosol. ATP:selenate adenylyltransferase (EC 2.7.7.4), encoded by abq:ABAZ39_06030 or rpe:RPE_1761 or pmob:HG718_01310 or azt:TSH58p_03810 or gak:X907_0578.
- 5-Methyltetrahydropteroyltri-L-glutamate + Selenohomocysteine ⇌ Tetrahydropteroyltri-L-glutamate + Selenomethionine in the cytosol. 5-methyltetrahydropteroyltri-L-glutamate:L-selenohomocysteine Se-methyltransferase (EC 2.1.1.13, 2.1.1.14), encoded by daa:AKL17_2636 or gva:HMPREF0424_0934.

Genes: tmar:MARIT_0467, bpf:BpOF4_05340, myv:G155_14230, gva:HMPREF0424_0054, abq:ABAZ39_06030, rpe:RPE_1761, pmob:HG718_01310, azt:TSH58p_03810, gak:X907_0578, daa:AKL17_2636, gva:HMPREF0424_0934

Subsystem: Selenocompound metabolism